Fatty acid biosynthesis in Gardnerella vaginalis
Subsystem of 2702.467 (emmamglass/bacterialvaginosis_interactions), a genome-scale metabolic model of Gardnerella vaginalis. It holds 34 reactions and 4 genes.
The model file names no subsystems; reactions are grouped by the subsystem or pathway that their identifiers have in BiGG, VMH, KEGG or MetaCyc, so a group may be only a fragment of its pathway.
Identifiers like gvg:HMPREF0421_21230 are KEGG genes, often of other species, which seem to stand in for this genome's matching genes.

- Acetyl-CoA + ATP + H2CO3 → Malonyl-CoA + ADP + Phosphate + H+ in the cytosol. ACCOACr (EC 6.4.1.2), encoded by gvg:HMPREF0421_21230.
- H+ + Malonyl-CoA + ACP ⇌ CoA + Malonyl-acyl-carrierprotein- in the cytosol. FabD (EC 2.3.1.39, 2.3.1.85, 2.3.1.86), encoded by gvg:HMPREF0421_21228.
- Myristoyl-ACP + Malonyl-acyl-carrierprotein- ⇌ 3-oxohexadecanoyl-acp + ACP + CO2 in the cytosol. 3-oxoacyl-[acyl-carrier-protein] synthase (EC 2.3.1.179, 2.3.1.180, 2.3.1.41), encoded by gvg:HMPREF0421_21228.
- R-3-hydroxypalmitoyl-acyl-carrierprotein- + NADP + 2 H+ ⇌ NADPH + 3-oxohexadecanoyl-acp in the cytosol. (3R)-3-Hydroxypalmitoyl-[acyl-carrier-protein]:NADP+ oxidoreductase (EC 1.1.1.100, 2.3.1.85, 2.3.1.86), encoded by gvg:HMPREF0421_21228.
- Acetyl-ACP + Malonyl-acyl-carrierprotein- ⇌ Acetoacetyl-ACP + CO2 + ACP in the cytosol. Acetoacetyl-[Acyl-Carrier Protein] Synthase (EC 2.3.1.179, 2.3.1.180, 2.3.1.41), encoded by gvg:HMPREF0421_21228.
- (R)-3-Hydroxybutanoyl-[acyl-carrier protein] + NADP ⇌ NADPH + Acetoacetyl-ACP in the cytosol. (3R)-3-Hydroxybutanoyl-[acyl-carrier protein]:NADP+ oxidoreductase (EC 1.1.1.100, 2.3.1.85, 2.3.1.86), encoded by gvg:HMPREF0421_21228.
- hexadecanoyl-acp + H+ + Malonyl-acyl-carrierprotein- ⇌ 3-Oxostearoyl-[acp] + CO2 + ACP in the cytosol. 3-Oxoacyl-[Acyl-Carrier-Protein] Synthase Homolog (EC 2.3.1.-, 2.3.1.179, 2.3.1.41), encoded by gvg:HMPREF0421_21228.
- Dodecanoyl-ACP + Malonyl-acyl-carrierprotein- ⇌ CO2 + 3-oxotetradecanoyl-acp + ACP in the cytosol. Beta-Ketoacyl-Acp Synthetase (EC 2.3.1.179, 2.3.1.180, 2.3.1.41), encoded by gvg:HMPREF0421_21228.
- HMA + NADP ⇌ 3-oxotetradecanoyl-acp + NADPH in the cytosol. 3-Oxo-Meristoyl-[Acyl-Carrier Protein] Reductase (EC 1.1.1.100, 2.3.1.85, 2.3.1.86), encoded by gvg:HMPREF0421_21228.
- Decanoyl-ACP + Malonyl-acyl-carrierprotein- ⇌ CO2 + 3-oxododecanoyl-acp + ACP in the cytosol. 3-oxo-dodecanoyl-[acyl-carrier protein] synthase (EC 2.3.1.179, 2.3.1.180, 2.3.1.41), encoded by gvg:HMPREF0421_21228.
- D-3-Hydroxydodecanoyl-[acp] + NADP ⇌ NADPH + 3-oxododecanoyl-acp in the cytosol. 3-Oxo-Dodecanoyl-[Acyl-Carrier Protein] Reductase (EC 1.1.1.100, 2.3.1.85, 2.3.1.86), encoded by gvg:HMPREF0421_21228.
- Octanoyl-ACP + Malonyl-acyl-carrierprotein- ⇌ 3-oxodecanoyl-acp + CO2 + ACP in the cytosol. 3-oxo-decanoyl-[acyl-carrier protein] synthase (EC 2.3.1.179, 2.3.1.180, 2.3.1.41), encoded by gvg:HMPREF0421_21228.
- (R)-3-Hydroxydecanoyl-[acyl-carrier protein] + NADP ⇌ NADPH + H+ + 3-oxodecanoyl-acp in the cytosol. (3R)-3-Hydroxydecanoyl-[acyl-carrier-protein]:NADP+ oxidoreductase (EC 1.1.1.100, 2.3.1.85, 2.3.1.86), encoded by gvg:HMPREF0421_21228.
- Acetyl-CoA + ACP ⇌ CoA + Acetyl-ACP in the cytosol. 3-oxoacyl-[acyl-carrier-protein] synthase III, beta-ketoacyl-ACP synthase III / 3-ketoacyl-acyl carrier protein synthase III (KAS III) (EC 2.3.1.179, 2.3.1.180, 2.3.1.38), encoded by gvg:HMPREF0421_21228.
- Butyryl-ACP + Malonyl-acyl-carrierprotein- ⇌ 3-Oxohexanoyl-[acp] + CO2 + ACP in the cytosol. 3-oxo-hexanoyl-[acyl-carrier protein] synthase (EC 2.3.1.179, 2.3.1.180, 2.3.1.41), encoded by gvg:HMPREF0421_21228.
- NADP + D-3-Hydroxyhexanoyl-[acp] ⇌ NADPH + 3-Oxohexanoyl-[acp] in the cytosol. 3-Hydroxyhexanoyl-[Acyl-Carrier Protein] Reductase (EC 1.1.1.100, 2.3.1.85, 2.3.1.86), encoded by gvg:HMPREF0421_21228.
- H+ + Hexanoyl-ACP + Malonyl-acyl-carrierprotein- ⇌ CO2 + 3-oxooctanoyl-acp + ACP in the cytosol. 3-oxo-octanoyl-[acyl-carrier protein] synthase (EC 2.3.1.179, 2.3.1.180, 2.3.1.41), encoded by gvg:HMPREF0421_21228.
- (R)-3-Hydroxyoctanoyl-[acyl-carrier protein] + NADP ⇌ 3-oxooctanoyl-acp + NADPH + H+ in the cytosol. (3R)-3-Hydroxyoctanoyl-[acyl-carrier-protein]:NADP+ oxidoreductase (EC 1.1.1.100, 2.3.1.85, 2.3.1.86), encoded by gvg:HMPREF0421_21228.
- H2O + hexadecanoyl-acp ⇌ Palmitate + ACP in the cytosol. Oleoyl-[acyl-carrier-protein] hydrolase (EC 2.3.1.85, 3.1.2.14), no gene assigned.
- Palmitate + ATP + CoA → Palmitoyl-CoA + PPi + AMP + H+ in the cytosol. Acyl-Coenzyme A Ligase (EC 6.2.1.3), encoded by gvg:HMPREF0421_20805 or gvh:HMPREF9231_0834.
- Dodecanoyl-ACP + NAD ⇌ (2E)-Dodecenoyl-[acp] + NADH + 2 H+ in the cytosol. Trans Dodec-2-Enoyl-[Acp] Reductase (EC 1.3.1.9, 2.3.1.86), encoded by gvg:HMPREF0421_21228.
- D-3-Hydroxydodecanoyl-[acp] ⇌ H2O + (2E)-Dodecenoyl-[acp] in the cytosol. Fatty-Acid Synthase (EC 2.3.1.85, 2.3.1.86, 4.2.1.58), encoded by gvg:HMPREF0421_21228.
- Decanoyl-ACP + NAD ⇌ (2E)-Decenoyl-[acp] + NADH + 2 H+ in the cytosol. 2enoyl-acp reductase (c10:0) (EC 1.3.1.9, 2.3.1.86), encoded by gvg:HMPREF0421_21228.
- (R)-3-Hydroxydecanoyl-[acyl-carrier protein] ⇌ H2O + H+ + (2E)-Decenoyl-[acp] in the cytosol. Fatty-Acid Synthase (EC 2.3.1.85, 2.3.1.86, 4.2.1.58), encoded by gvg:HMPREF0421_21228.
- (R)-3-Hydroxyoctanoyl-[acyl-carrier protein] ⇌ (2E)-Octenoyl-[acp] + H2O in the cytosol. Fatty-Acid Synthase (EC 2.3.1.85, 2.3.1.86, 4.2.1.58), encoded by gvg:HMPREF0421_21228.
- Octanoyl-ACP + NAD ⇌ NADH + H+ + (2E)-Octenoyl-[acp] in the cytosol. Trans Oct-2-Enoyl-[Acp] Reductase (EC 1.3.1.9, 2.3.1.86), encoded by gvg:HMPREF0421_21228.
- HMA ⇌ (2E)-Tetradecenoyl-[acp] + H2O in the cytosol. Fatty-Acid Synthase (EC 2.3.1.85, 2.3.1.86, 4.2.1.59), encoded by gvg:HMPREF0421_21228.
- NAD + Myristoyl-ACP ⇌ NADH + 2 H+ + (2E)-Tetradecenoyl-[acp] in the cytosol. C-acyltransferase(decarboxylating, oxoacyl- and enoyl-reducing) (EC 1.3.1.9, 2.3.1.86), encoded by gvg:HMPREF0421_21228.
- NAD + hexadecanoyl-acp ⇌ (2E)-Hexadecenoyl-[acp] + NADH + H+ in the cytosol. 2enoyl-acp reductase (c16:0) (EC 1.3.1.9, 2.3.1.86), encoded by gvg:HMPREF0421_21228.
- 2 H+ + R-3-hydroxypalmitoyl-acyl-carrierprotein- ⇌ H2O + (2E)-Hexadecenoyl-[acp] in the cytosol. Fatty-Acid Synthase (EC 2.3.1.85, 2.3.1.86, 4.2.1.61), encoded by gvg:HMPREF0421_21228.
- Hexanoyl-ACP + NAD ⇌ (2E)-Hexenoyl-[acp] + NADH + H+ in the cytosol. Trans Hex-2-Enoyl-[Acp]-Reductase (EC 1.3.1.9, 2.3.1.86), encoded by gvg:HMPREF0421_21228.
- D-3-Hydroxyhexanoyl-[acp] ⇌ H2O + (2E)-Hexenoyl-[acp] in the cytosol. Fatty-Acid Synthase (EC 2.3.1.85, 2.3.1.86, 4.2.1.58), encoded by gvg:HMPREF0421_21228.
- Butyryl-ACP + NAD ⇌ But-2-enoyl-[acyl-carrier protein] + NADH + 2 H+ in the cytosol. 2enoyl-acp reductase (c4:0) (EC 1.3.1.9, 2.3.1.86), encoded by gvg:HMPREF0421_21228.
- (R)-3-Hydroxybutanoyl-[acyl-carrier protein] ⇌ H2O + But-2-enoyl-[acyl-carrier protein] in the cytosol. Crotonoyl-[Acyl-Carrier-Protein] Hydratase (EC 4.2.1.58), encoded by gvg:HMPREF0421_21228.